One subsystem of Lactobacillus rhamnosus strain ASCC 1521 (Tjmoutinho/Lactobacillus), a genome-scale metabolic model of Lacticaseibacillus rhamnosus: 3 reactions and 3 genes.
The model file names no subsystems; reactions are grouped by the subsystem or pathway that their identifiers have in BiGG, VMH, KEGG or MetaCyc, so a group may be only a fragment of its pathway.

reaction | equation | compartment | EC | gene rule | PMID
(R)-Acetoin racemase | ACTN <=> (S)-Acetoin | cytosol | 5.1.2.4 | 47715_._211_._peg_._982 | -
rxn02527 | NADH + H+ + Butanal <=> NAD + n-Butanol | cytosol | 1.1.1.- | 47715_._211_._peg_._2023 | -
Acetoacetate:CoA ligase (AMP-forming) | ATP + CoA + Acetoacetate => PPi + AMP + H+ + Acetoacetyl-CoA | cytosol | 6.2.1.16 | 47715_._211_._peg_._795 | -

Genes: 47715_._211_._peg_._982, 47715_._211_._peg_._2023, 47715_._211_._peg_._795

Subsystem: Butanoate metabolism